Tryptophan metabolism - Escherichia coli BL21-Gold(DE3)pLysS AG
KEGG pathway ebd00380
Organism: Escherichia coli BL21-Gold(DE3)pLysS AG (Prokaryotes > Bacteria > Enterobacteria > Escherichia)
Projected from a reference pathway through KEGG orthologs, so not all of it need apply to this organism.
Class: Metabolism > Amino acid metabolism

[Reactions]
- L-Tryptophan => Indole. L-Tryptophan + H2O <=> Indole + Pyruvate + Ammonia (R00673, EC 4.1.99.1). Catalysed by tryptophanase: ECBD_4324.
- 3-Hydroxyanthranilate => Cinnavalininate. 2 3-Hydroxyanthranilate + 4 Oxygen <=> Cinnavalininate + 2 Superoxide + 2 Hydrogen peroxide + 2 H+ (R02670, EC 1.11.1.21, 1.11.1.6). Catalysed by catalase: ECBD_1913; catalase-peroxidase: ECBD_4081.
- 2-Oxoadipate => Glutaryl-CoA. 2-Oxoadipate + CoA + NAD+ <=> Glutaryl-CoA + CO2 + NADH + H+ (R01933, EC 1.2.1.-). Catalysed by dihydrolipoyl dehydrogenase: ECBD_3503; 2-oxoglutarate dehydrogenase E2 component (dihydrolipoamide succinyltransferase): ECBD_2934.
- Crotonoyl-CoA => (S)-3-Hydroxybutanoyl-CoA. (S)-3-Hydroxybutanoyl-CoA <=> Crotonoyl-CoA + H2O (R03026, EC 4.2.1.17). Catalysed by 3-hydroxyacyl-CoA dehydrogenase / enoyl-CoA hydratase / 3-hydroxybutyryl-CoA epimerase: ECBD_1319; 3-hydroxyacyl-CoA dehydrogenase / enoyl-CoA hydratase / 3-hydroxybutyryl-CoA epimerase / enoyl-CoA isomerase: ECBD_4179.
- (S)-3-Hydroxybutanoyl-CoA => Acetoacetyl-CoA. (S)-3-Hydroxybutanoyl-CoA + NAD+ <=> Acetoacetyl-CoA + NADH + H+ (R01975, EC 1.1.1.35). Catalysed by 3-hydroxyacyl-CoA dehydrogenase / enoyl-CoA hydratase / 3-hydroxybutyryl-CoA epimerase: ECBD_1319; 3-hydroxyacyl-CoA dehydrogenase / enoyl-CoA hydratase / 3-hydroxybutyryl-CoA epimerase / enoyl-CoA isomerase: ECBD_4179.
- Acetoacetyl-CoA => Acetyl-CoA. 2 Acetyl-CoA <=> CoA + Acetoacetyl-CoA (R00238, EC 2.3.1.9). Catalysed by acetyl-CoA C-acetyltransferase: ECBD_0878, ECBD_1435.

[Compounds on the reference map, across all species]
Acetyl-CoA; L-Tryptophan; Anthranilate; 2-Oxoadipate; L-Kynurenine; Indolepyruvate; Acetoacetyl-CoA; Tryptamine; Indole; Glutaryl-CoA; 3-Hydroxyanthranilate; Indole-3-acetaldehyde; 5-Hydroxy-L-tryptophan; Serotonin; Crotonoyl-CoA; Indole-3-acetate; Indole-3-ethanol; N-Acetylserotonin; 7,8-Dihydroxykynurenate; (S)-3-Hydroxybutanoyl-CoA; 7,8-Dihydro-7,8-dihydroxykynurenate; 4-(2-Aminophenyl)-2,4-dioxobutanoate; Melatonin; 4-Hydroxy-2-quinolinecarboxylic acid; 2-Aminophenol; 2-Aminophenoxazin-3-one; N-Acetylisatin; 2-Aminomuconate; N-Acetylindoxyl; Xanthurenic acid; (Indol-3-yl)acetamide; L-Formylkynurenine; 2,3-Dihydroxyindole; Indole-3-acetaldehyde oxime; 3-Indoleacetonitrile; 3-Hydroxy-L-kynurenine; (Indol-3-yl)glycolaldehyde; gamma-Oxalocrotonate; 2-Formylaminobenzaldehyde; Quinolinate; 2-Aminomuconate semialdehyde; 2-Amino-3-carboxymuconate semialdehyde; 5-Hydroxyindoleacetaldehyde; 5-Hydroxyindoleacetate; 3-Hydroxykynurenamine; 4,8-Dihydroxyquinoline; 5-Hydroxykynurenamine; 4,6-Dihydroxyquinoline; Cinnavalininate; 5-(3'-Carboxy-3'-oxopropenyl)-4,6-dihydroxypicolinate; Formyl-N-acetyl-5-methoxykynurenamine; 6-Hydroxymelatonin; 3-Methylindolepyruvate; 4-(2-Amino-3-hydroxyphenyl)-2,4-dioxobutanoate; 5-Hydroxyindolepyruvate; Formyl-5-hydroxykynurenamine; 5-Hydroxy-N-formylkynurenine; 5-Hydroxykynurenine; 4-(2-Amino-5-hydroxyphenyl)-2,4-dioxobutanoate; Formylanthranilate; 5-(2'-Formylethyl)-4,6-dihydroxypicolinate; 5-(2'-Carboxyethyl)-4,6-dihydroxypicolinate; 5-(3'-Carboxy-3'-oxopropyl)-4,6-dihydroxypicolinate; Indoxyl; 5-Methoxytryptamine; 5-Methoxyindoleacetate; 6-Hydroxykynurenate; 8-Methoxykynurenate; 3-Methoxyanthranilate; 5-Hydroxyindoleacetylglycine; 3-Methyldioxyindole; 2-Formaminobenzoylacetate; Glucobrassicin; N-Methylserotonin; N-Methyltryptamine; Skatole; Picolinic acid; Indolylmethylthiohydroximate; Indolylmethyl-desulfoglucosinolate; S-(Indolylmethylthiohydroximoyl)-L-cysteine; N-Hydroxyl-tryptamine; (R)-(Indol-3-yl)lactate; 2-Oxoindole-3-acetate

[Related pathways]
- Glycolysis / Gluconeogenesis; Benzoate degradation; Phenylalanine, tyrosine and tryptophan biosynthesis; Aminobenzoate degradation; Nicotinate and nicotinamide metabolism
